Alternate Carbon, Levulinate Metabolism in an organism or community that the file does not name
Subsystem of SRR9206220.asm1 (Gibbons-Lab/2021_microbiome_course_data), a genome-scale metabolic model of an organism or community that the file does not name. It holds 7 reactions and 2 genes.
The model file names no subsystems; reactions are grouped by the subsystem or pathway that their identifiers have in BiGG, VMH, KEGG or MetaCyc, so a group may be only a fragment of its pathway.

- 4 Oxopentanoate + ATP + CoA → 4 Oxopentanoyl CoA + AMP + Diphosphate in the cytosol. Levulinate CoA ligase, encoded by k141_1329_18.
- 4 Oxopentanoyl CoA + H+ + NADH → 4 Hydroxypentanoyl CoA + NAD+ in the cytosol. 4 Oxopentanoyl CoA 4 dehydrogenase (NAD), encoded by k141_842_1.
- 4 Hydroxypentanoyl CoA + ATP → 4 Phosphooxypentanoyl CoA + ADP + H+ in the cytosol. 4 Hydroxypentanoyl CoA kinase, no gene assigned.
- 4 Phosphooxypentanoyl CoA → 3 Pentenoyl CoA + Phosphate in the cytosol. 4 (Phosphooxy pentanoyl CoA mutase, no gene assigned.
- 3 Pentenoyl CoA ⇌ 2 Pentenoyl CoA in the cytosol. 4 (Phosphooxy pentanoyl CoA mutase, no gene assigned.
- 2 Pentenoyl CoA + H2O → 3-Hydroxypentoyl-CoA in the cytosol. 4 (Phosphooxy pentanoyl CoA mutase, no gene assigned.
- 4 Oxopentanoyl CoA + H+ + NADPH → 4 Hydroxypentanoyl CoA + NADP+ in the cytosol. 4 Oxopentanoyl CoA 4 dehydrogenase (NADP), encoded by k141_842_1.

Genes: k141_842_1, k141_1329_18